iHsaEC21_clean (MSBIDynamics/HMPV-Host-VBOF): Pyrimidine metabolism
Organism: an organism or community that the file does not name
19 reactions and 29 genes.
The model file names no subsystems; reactions are grouped by the subsystem or pathway that their identifiers have in BiGG, VMH, KEGG or MetaCyc, so a group may be only a fragment of its pathway.

- 2'-deoxycytidine + H2O + H+ ⇌ 2'-deoxyuridine + Ammonium in the CCO-CYTOSOL. CYTIDEAM-RXN (EC 3.5.4.5), encoded by APOBEC3G [G66_46830] or CDA [HS08334]. Rhea 13434; KEGG R02485.
- 2'-deoxyuridine + Phosphate ⇌ uracil + 2-Deoxy-D-ribose 1-phosphate in the CCO-CYTOSOL. URA-PHOSPH-RXN (EC 2.4.2.2, 2.4.2.3), encoded by UPP2 [HS00200] or TYMP [HS00442] or UPP1 [HS00053]. Rhea 22827; KEGG R02484.
- thymidine + Phosphate ⇌ thymine + 2-Deoxy-D-ribose 1-phosphate in the CCO-CYTOSOL. THYM-PHOSPH-RXN (EC 2.4.2.2, 2.4.2.4), encoded by TYMP [HS00442]. Rhea 16040; KEGG R01570.
- 5,6-dihydrothymine + NADP+ ⇌ NADPH + thymine + H+ in the CCO-CYTOSOL. RXN-11209 (EC 1.3.1.2), encoded by DPYD [HS06975]. KEGG R01415.
- 5,6-dihydrouracil + NADP+ ⇌ NADPH + uracil + H+ in the CCO-CYTOSOL. 1.3.1.2-RXN, encoded by DPYD [HS06975]. Rhea 18096; KEGG R00978.
- D-ribofuranose 5-phosphate + uracil ⇌ pseudouridine 5'-phosphate + H2O in the CCO-CYTOSOL. RXN0-5398 (EC 4.2.1.70), encoded by PUS7 [HS01721] or PUS3 [HS12710] or TRUB1 [HS09292]. Rhea 18340; KEGG R01055.
- uridine + Phosphate ⇌ uracil + alpha-D-Ribose 1-phosphate in the CCO-CYTOSOL. URPHOS-RXN (EC 2.4.2.2, 2.4.2.3), encoded by UPP2 [HS00200] or UPP1 [HS00053]. Rhea 24391; KEGG R01876.
- 5,6-dihydrothymine + H2O ⇌ 3-(carbamoylamino)-2-methylpropanoate + H+ in the CCO-CYTOSOL. RXN-11211 (EC 3.5.2.2), encoded by DPYSL2 [HS01785] or CRMP1 [HS01085] or DPYSL5 [HS08246] or DPYSL4 [HS07755] or DPYSL3 [HS03707] or DPYS [HS07460]. KEGG R03055.
- an electron-transfer quinone + (S)-Dihydroorotate ⇌ an electron-transfer quinol + Orotate in the CCO-MIT-IMEM. DIHYDROOROTATE-DEHYDROGENASE-RXN (EC 1.3.5.2), encoded by DHODH [HS02434]. Rhea 18074; KEGG R01868.
- cytidine + H2O + H+ ⇌ uridine + Ammonium in the CCO-CYTOSOL. CYTIDEAM2-RXN (EC 3.5.4.5), encoded by APOBEC3G [G66_46830] or CDA [HS08334]. Rhea 16069; KEGG R01878.
- ATP + Thymidine ⇌ ADP + DTMP + H+ in the CCO-MIT-LUM. THYKI-RXN (EC 2.7.1.145, 2.7.1.21), encoded by TK1 [HS09657] or TK2 [HS09420]. Rhea 19130; KEGG R01567.
- ATP + CMP ⇌ ADP + CDP in the nucleus. cytidylate kinase (CMP),nuclear (EC 2.7.4.25, 2.7.4.14), encoded by CMPK1. Rhea 11603, 11601; KEGG R00512; MetaNetX MNXR97047.
- H2O + H+ + dCMP ⇌ Ammonium + dUMP in the CCO-CYTOSOL. dCMP deaminase (EC 3.5.4.12), encoded by DCTD. Rhea 22925, 22927; KEGG R01663; MetaNetX MNXR97185.
- dUMP + 5,10-Methylenetetrahydrofolate ⇌ dTMP + 7,8-Dihydrofolate in the CCO-CYTOSOL. THYMIDYLATESYN-RXN (EC 2.1.1.45), encoded by TYMS [HS11096]. Rhea 12105; KEGG R02101.
- H2O + dUTP → H+ + dUMP + Diphosphate in the CCO-MIT-LUM. dUTP diphosphatase (EC 3.6.1.-, 3.6.1.23, 3.6.1.9), encoded by DUT. Rhea 10251, 10249; KEGG R02100; MetaNetX MNXR97822.
- dUTP + H2O → H+ + dUMP + Diphosphate in the nucleus. dUTP diphosphatase, nuclear (EC 3.6.1.-, 3.6.1.23, 3.6.1.9), encoded by DUT. Rhea 10251, 10249; KEGG R02100; MetaNetX MNXR97822.
- NADPH + an oxidized thioredoxin + H+ ⇌ a reduced thioredoxin + NADP+ in the CCO-CYTOSOL. THIOREDOXIN-REDUCT-NADPH-RXN (EC 1.8.1.9), encoded by TXNRD3 [HS01590] or TXNRD2 [HS00001] or TXNRD1 [HS06102] or TR2 [HS11915]. Rhea 20345; KEGG R02016.
- a reduced thioredoxin + CDP ⇌ an oxidized thioredoxin + H2O + dCDP in the CCO-CYTOSOL. CDPREDUCT-RXN (EC 1.17.4.1), encoded by (RRM1 [HS09541] and RRM2 [HS10398]) or (RRM2B [HS00602] and RRM1 [HS09541]). Rhea 28040; KEGG R02024.
- a reduced thioredoxin + UDP ⇌ an oxidized thioredoxin + H2O + dUDP in the CCO-CYTOSOL. UDPREDUCT-RXN (EC 1.17.4.1), encoded by (RRM1 [HS09541] and RRM2 [HS10398]) or (RRM2B [HS00602] and RRM1 [HS09541]). Rhea 28028; KEGG R02018.

Genes: APOBEC3G, CDA, UPP2, TYMP, UPP1, DPYD, DPYSL2, CRMP1, DPYSL5, DPYSL4, DPYSL3, DPYS, TYMS, TXNRD3, TXNRD2, TXNRD1, TR2, DHODH, RRM1, RRM2, RRM2B, PUS7, PUS3, TRUB1, TK1, TK2, CMPK1, DCTD, DUT